Sulfur cycle - Pseudanabaena sp. ABRG5-3
KEGG pathway pser01320
Organism: Pseudanabaena sp. ABRG5-3 (Prokaryotes > Bacteria > Cyanobacteriota > Pseudanabaena)
Derived from the reference map by orthology, which does not show that the pathway is active here.
Class: Pathway map

## Assimilatory sulfate reduction, sulfate => H2S (module M00176, complete in this genome)
1. Sulfate => Adenylyl sulfate. ATP + Sulfate <=> Diphosphate + Adenylyl sulfate (R00529, EC 2.7.7.4). Catalysed by sulfate adenylyltransferase: sat (ABRG53_0289).
2. Adenylyl sulfate => 3'-Phosphoadenylyl sulfate. ATP + Adenylyl sulfate <=> ADP + 3'-Phosphoadenylyl sulfate (R00509, EC 2.7.1.25). Catalysed by adenylylsulfate kinase: cysC (ABRG53_0472).
3. 3'-Phosphoadenylyl sulfate => Sulfite. Thioredoxin + 3'-Phosphoadenylyl sulfate <=> Thioredoxin disulfide + Sulfite + Adenosine 3',5'-bisphosphate (R02021, EC 1.8.4.8). Catalysed by phosphoadenosine phosphosulfate reductase: ABRG53_0430.
4. Sulfite => Hydrogen sulfide. Hydrogen sulfide + 6 Oxidized ferredoxin + 3 H2O <=> Sulfite + 6 Reduced ferredoxin + 6 H+ (R00859, EC 1.8.7.1). Catalysed by sulfite reductase (ferredoxin): sir (ABRG53_2935).

## Further reactions
- Hydrogen sulfide => L-Cysteine. O-Acetyl-L-serine + Hydrogen sulfide <=> L-Cysteine + Acetate (R00897, EC 2.5.1.47). Catalysed by cysteine synthase: cysK (ABRG53_0909), cysM (ABRG53_3136), cysK (ABRG53_c053).

## Modules complete in this genome
- Cysteine biosynthesis, serine => cysteine (M00021)
- Assimilatory sulfate reduction, sulfate => H2S (M00176)
